One subsystem of E_rectale_ATCC33656 (cumbof/muODE), a genome-scale metabolic model of an organism or community that the file does not name: 88 reactions and 4 genes.

- H+ + NADH + (2E)-Dodecenoyl-[acp] -> NAD + Dodecanoyl-ACP in the cytosol. Dodecanoyl-[acyl-carrier protein]:malonyl-CoA C-acyltransferase(decarboxylating, oxoacyl- and enoyl-reducing) (EC 1.3.1.9), encoded by NC_012781_1_2789.
- H+ + Dodecanoyl-ACP + Malonyl-acyl-carrierprotein- -> CO2 + 3-oxotetradecanoyl-acp + ACP in the cytosol. dodecanoyl-[acyl-carrier-protein]:malonyl-[acyl-carrier-protein] C-acyltransferase (decarboxylating) (EC 2.3.1.179, 2.3.1.41), encoded by NC_012781_1_2783 or NC_012781_1_2786 or NC_012781_1_2787.
- NADP + HMA <-> H+ + NADPH + 3-oxotetradecanoyl-acp in the cytosol. (3R)-3-Hydroxytetradecanoyl-[acyl-carrier-protein]:NADP+ oxidoreductase (EC 1.1.1.100), encoded by NC_012781_1_2787.
- (R)-3-Hydroxybutanoyl-[acyl-carrier protein] -> H2O + But-2-enoyl-[acyl-carrier protein] in the cytosol. (3R)-3-Hydroxybutanoyl-[acyl-carrier-protein] hydro-lyase (EC 4.2.1.59), no gene assigned.
- H+ + NADH + But-2-enoyl-[acyl-carrier protein] -> NAD + Butyryl-ACP in the cytosol. Butyryl-[acyl-carrier protein]:malonyl-CoA C-acyltransferase(decarboxylating, oxoacyl- and enoyl-reducing) (EC 1.3.1.9), encoded by NC_012781_1_2789.
- H+ + Butyryl-ACP + Malonyl-acyl-carrierprotein- -> CO2 + 3-Oxohexanoyl-[acp] + ACP in the cytosol. butyryl-[acyl-carrier protein]:malonyl-[acyl-carrier-protein] C-acyltransferase (decarboxylating) (EC 2.3.1.179, 2.3.1.41), encoded by NC_012781_1_2783 or NC_012781_1_2786 or NC_012781_1_2787.
- NADP + D-3-Hydroxyhexanoyl-[acp] <-> H+ + NADPH + 3-Oxohexanoyl-[acp] in the cytosol. (3R)-3-Hydroxyhexanoyl-[acyl-carrier-protein]:NADP+ oxidoreductase (EC 1.1.1.100), encoded by NC_012781_1_2787.
- H+ + NADPH + But-2-enoyl-[acyl-carrier protein] -> NADP + Butyryl-ACP in the cytosol. Butyryl-[acyl-carrier protein]:malonyl-CoA C-acyltransferase(decarboxylating, oxoacyl- and enoyl-reducing and thioester-hydrolysing) (EC 1.3.1.10, 1.3.1.104, 1.3.1.39), encoded by NC_012781_1_2789.
- (R)-3-Hydroxyacyl-[acyl-carrier protein] <-> H2O + But-2-enoyl-[acyl-carrier protein] in the cytosol. 3-hydroxyacyl-[acyl-carrier-protein] dehydratase (n-C4:0) (EC 4.2.1.59), no gene assigned.
- D-3-Hydroxyhexanoyl-[acp] <-> H2O + (2E)-Hexenoyl-[acp] in the cytosol. (3R)-3-Hydroxybutanoyl-[acyl-carrier-protein] hydro-lyase (EC 2.3.1.85, 2.3.1.86), encoded by NC_012781_1_2787.
- H+ + NADH + (2E)-Hexenoyl-[acp] -> NAD + Hexanoyl-ACP in the cytosol. Hexanoyl-[acyl-carrier protein]:malonyl-CoA C-acyltransferase(decarboxylating, oxoacyl- and enoyl-reducing) (EC 1.3.1.9), encoded by NC_012781_1_2789.
- H+ + Hexanoyl-ACP + Malonyl-acyl-carrierprotein- -> CO2 + 3-oxooctanoyl-acp + ACP in the cytosol. hexanoyl-[acyl-carrier protein]:malonyl-[acyl-carrier-protein] C-acyltransferase (decarboxylating) (EC 2.3.1.179, 2.3.1.41), encoded by NC_012781_1_2783 or NC_012781_1_2786 or NC_012781_1_2787.
- NADP + (R)-3-Hydroxyoctanoyl-[acyl-carrier protein] <-> H+ + NADPH + 3-oxooctanoyl-acp in the cytosol. (3R)-3-Hydroxyoctanoyl-[acyl-carrier-protein]:NADP+ oxidoreductase (EC 1.1.1.100), encoded by NC_012781_1_2787.
- H+ + NADPH + (2E)-Hexenoyl-[acp] -> NADP + Hexanoyl-ACP in the cytosol. Hexanoyl-[acyl-carrier protein]:oxoacyl- and enoyl-reducing and thioester-hydrolysing) (EC 1.3.1.10, 1.3.1.104, 1.3.1.39), encoded by NC_012781_1_2789.
- R-3-hydroxypalmitoyl-acyl-carrierprotein- <-> H2O + (2E)-Hexadecenoyl-[acp] in the cytosol. (3R)-3-Hydroxypalmitoyl-[acyl-carrier-protein] hydro-lyase (EC 2.3.1.85, 2.3.1.86), encoded by NC_012781_1_2787.
- H+ + NADH + (2E)-Hexadecenoyl-[acp] -> NAD + hexadecanoyl-acp in the cytosol. Hexadecanoyl-[acyl-carrier protein]:malonyl-CoA C-acyltransferase(decarboxylating, oxoacyl- and enoyl-reducing) (EC 1.3.1.9), encoded by NC_012781_1_2789.
- H+ + NADPH + (2E)-Hexadecenoyl-[acp] -> NADP + hexadecanoyl-acp in the cytosol. Hexadecanoyl-[acyl-carrier protein:malonyl-CoA C-acyltransferase(decarboxylating, oxoacyl- and enoyl-reducing and thioester-hydrolysing) (EC 1.3.1.10, 1.3.1.104, 1.3.1.39), encoded by NC_012781_1_2789.
- H+ + NADH + (2E)-Hexadecenoyl-[acp] -> NAD + Palmitoyl-ACP in the cytosol. trans hexadecenoyl-[acp] reductase (EC 1.3.1.9), encoded by NC_012781_1_2789.
- H+ + Malonyl-acyl-carrierprotein- + Palmitoyl-ACP -> CO2 + ACP + 3-Oxooctadecanoyl-[acyl-carrier protein] in the cytosol. 3-oxoacyl-[acyl-carrier-protein] synthase (n-C18:0) (EC 2.3.1.179, 2.3.1.41), encoded by NC_012781_1_2786.
- H+ + NADPH + 3-Oxooctadecanoyl-[acyl-carrier protein] <-> NADP + R-3-Hydroxyoctadecanoyl-acyl-carrierprotein- in the cytosol. 3-oxoacyl-[acyl-carrier-protein] reductase (n-C18:0) (EC 1.1.1.100), encoded by NC_012781_1_2787.
- R-3-Hydroxyoctadecanoyl-acyl-carrierprotein- -> H2O + trans-octadec-2-enoyl-[acyl-carrier protein] in the cytosol. 3-hydroxyacyl-[acyl-carrier-protein] dehydratase (n-C18:0) (EC 4.2.1.59), no gene assigned.
- H+ + NADPH + (2E)-Hexadecenoyl-[acp] <-> NADP + Palmitoyl-ACP in the cytosol. trans hexadecenoyl-[acp] reductase (NADPH, B-specific) (EC 1.3.1.10, 1.3.1.104, 1.3.1.39), encoded by NC_012781_1_2789.
- (R)-3-Hydroxyoctanoyl-[acyl-carrier protein] -> H2O + (2E)-Octenoyl-[acp] in the cytosol. (3R)-3-Hydroxybutanoyl-[acyl-carrier-protein] hydro-lyase (EC 2.3.1.85, 2.3.1.86), encoded by NC_012781_1_2787.
- H+ + NADH + (2E)-Octenoyl-[acp] -> NAD + Octanoyl-ACP in the cytosol. Octanoyl-[acyl-carrier protein]:malonyl-CoA C-acyltransferase(decarboxylating, oxoacyl- and enoyl-reducing) (EC 1.3.1.9), encoded by NC_012781_1_2789.
- H+ + Octanoyl-ACP + Malonyl-acyl-carrierprotein- -> CO2 + 3-oxodecanoyl-acp + ACP in the cytosol. Octanoyl-[acyl-carrier protein]:malonyl-[acyl-carrier-protein] C-acyltransferase (decarboxylating) (EC 2.3.1.179, 2.3.1.41), encoded by NC_012781_1_2783 or NC_012781_1_2786 or NC_012781_1_2787.
- H+ + NADPH + 3-oxodecanoyl-acp -> NADP + (R)-3-Hydroxydecanoyl-[acyl-carrier protein] in the cytosol. (3R)-3-Hydroxydecanoyl-[acyl-carrier-protein]:NADP+ oxidoreductase (EC 1.1.1.100), encoded by NC_012781_1_2787.
- (R)-3-Hydroxydecanoyl-[acyl-carrier protein] <-> H2O + (2E)-Decenoyl-[acp] in the cytosol. (3R)-3-Hydroxybutanoyl-[acyl-carrier-protein] hydro-lyase (EC 2.3.1.85, 2.3.1.86), encoded by NC_012781_1_2787.
- H+ + NADH + (2E)-Decenoyl-[acp] -> NAD + Decanoyl-ACP in the cytosol. Decanoyl-[acyl-carrier protein]:malonyl-CoA C-acyltransferase(decarboxylating, oxoacyl- and enoyl-reducing) (EC 1.3.1.9), encoded by NC_012781_1_2789.
- H+ + Decanoyl-ACP + Malonyl-acyl-carrierprotein- -> CO2 + 3-oxododecanoyl-acp + ACP in the cytosol. Decanoyl-[acyl-carrier protein]:malonyl-[acyl-carrier-protein] C-acyltransferase (decarboxylating) (EC 2.3.1.179, 2.3.1.41), encoded by NC_012781_1_2783 or NC_012781_1_2786 or NC_012781_1_2787.
- NADP + D-3-Hydroxydodecanoyl-[acp] <-> H+ + NADPH + 3-oxododecanoyl-acp in the cytosol. (3R)-3-Hydroxydodecanoyl-[acyl-carrier-protein]:NADP+ oxidoreductase (EC 1.1.1.100), encoded by NC_012781_1_2787.
- H+ + NADPH + (2E)-Decenoyl-[acp] -> NADP + Decanoyl-ACP in the cytosol. Decanoyl-[acyl-carrier protein]:malonyl-CoA C-acyltransferase(decarboxylating, oxoacyl- and enoyl-reducing and thioester-hydrolysing) (EC 1.3.1.10, 1.3.1.104, 1.3.1.39), encoded by NC_012781_1_2789.
- H+ + NADPH + (2E)-Octenoyl-[acp] -> NADP + Octanoyl-ACP in the cytosol. Octanoyl-[acyl-carrier protein]:malonyl-CoA C-acyltransferase(decarboxylating, oxoacyl- and enoyl-reducing and thioester-hydrolysing) (EC 1.3.1.10, 1.3.1.104, 1.3.1.39), encoded by NC_012781_1_2789.
- HMA <-> H2O + (2E)-Tetradecenoyl-[acp] in the cytosol. (3R)-3-Hydroxypalmitoyl-[acyl-carrier-protein] hydro-lyase (EC 2.3.1.85, 2.3.1.86), encoded by NC_012781_1_2787.
- H+ + NADH + (2E)-Tetradecenoyl-[acp] -> NAD + Myristoyl-ACP in the cytosol. Tetradecanoyl-[acyl-carrier protein]:malonyl-CoA C-acyltransferase(decarboxylating, oxoacyl- and enoyl-reducing) (EC 1.3.1.9), encoded by NC_012781_1_2789.
- H+ + Myristoyl-ACP + Malonyl-acyl-carrierprotein- -> CO2 + 3-oxohexadecanoyl-acp + ACP in the cytosol. Tetradecanoyl-[acyl-carrier protein]:malonyl-[acyl-carrier-protein] C-acyltransferase (decarboxylating) (EC 2.3.1.179, 2.3.1.41), encoded by NC_012781_1_2783 or NC_012781_1_2786 or NC_012781_1_2787.
- NADP + R-3-hydroxypalmitoyl-acyl-carrierprotein- <-> H+ + NADPH + 3-oxohexadecanoyl-acp in the cytosol. (3R)-3-Hydroxypalmitoyl-[acyl-carrier-protein]:NADP+ oxidoreductase (EC 1.1.1.100), encoded by NC_012781_1_2787.
- H+ + NADPH + (2E)-Tetradecenoyl-[acp] -> NADP + Myristoyl-ACP in the cytosol. Tetradecanoyl-[acyl-carrier protein]:malonyl-CoA C-acyltransferase(decarboxylating, oxoacyl- and enoyl-reducing and thioester-hydrolysing) (EC 1.3.1.10, 1.3.1.104, 1.3.1.39), encoded by NC_012781_1_2789.
- NADP + (R)-3-Hydroxybutanoyl-[acyl-carrier protein] <-> H+ + NADPH + Acetoacetyl-ACP in the cytosol. (3R)-3-Hydroxybutanoyl-[acyl-carrier protein]:NADP+ oxidoreductase (EC 1.1.1.100), encoded by NC_012781_1_2787.
- H+ + Malonyl-acyl-carrierprotein- + Acetyl-ACP -> CO2 + Acetoacetyl-ACP + ACP in the cytosol. Acyl-[acyl-carrier-protein]:malonyl-[acyl-carrier-protein] C-acyltransferase (decarboxylating) (EC 2.3.1.179, 2.3.1.41), encoded by NC_012781_1_2783 or NC_012781_1_2786 or NC_012781_1_2787.
- H+ + NADPH + (2E)-Dodecenoyl-[acp] -> NADP + Dodecanoyl-ACP in the cytosol. Dodecanoyl-[acyl-carrier protein]: malonyl-CoA C-acyltransferase(decarboxylating, oxoacyl- and enoyl-reducing and thioester-hydrolysing) (EC 1.3.1.10, 1.3.1.104, 1.3.1.39), encoded by NC_012781_1_2789.
- H+ + NADPH + 4-methyl-3-oxo-hexanoyl-ACP <-> NADP + 4-methyl-3-hydroxy-hexanoyl-ACP in the cytosol. 4-methyl-3-oxo-hexanoyl-ACP:NADP+ oxidoreductase (EC 1.1.1.100), encoded by NC_012781_1_2787.
- H+ + NADPH + 6-methyl-3-oxo-octanoyl-ACP <-> NADP + 6-methyl-3-hydroxy-octanoyl-ACP in the cytosol. 6-methyl-3-oxo-octanoyl-ACP:NADP+ oxidoreductase (EC 1.1.1.100), encoded by NC_012781_1_2787.
- H+ + NADPH + 8-methyl-3-oxo-decanoyl-ACP <-> NADP + 8-methyl-3-hydroxy-decanoyl-ACP in the cytosol. 8-methyl-3-oxo-decanoyl-ACP:NADP+ oxidoreductase (EC 1.1.1.100), encoded by NC_012781_1_2787.
- H+ + NADPH + 10-methyl-3-oxo-dodecanoyl-ACP <-> NADP + 10-methyl-3-hydroxy-dodecanoyl-ACP in the cytosol. 10-methyl-3-oxo-dodecanoyl-ACP:NADP+ oxidoreductase (EC 1.1.1.100), encoded by NC_012781_1_2787.
- H+ + NADPH + 12-methyl-3-oxo-tetra-decanoyl-ACP <-> NADP + 12-methyl-3-hydroxy-tetra-decanoyl-ACP in the cytosol. 12-methyl-3-oxo-tetra-decanoyl-ACP:NADP+ oxidoreductase (EC 1.1.1.100), encoded by NC_012781_1_2787.
- H+ + NADPH + 14-methyl-3-oxo-hexa-decanoyl-ACP <-> NADP + 14-methyl-3-hydroxy-hexa-decanoyl-ACP in the cytosol. 14-methyl-3-oxo-hexa-decanoyl-ACP:NADP+ oxidoreductase (EC 1.1.1.100), encoded by NC_012781_1_2787.
- H+ + NADPH + 5-methyl-3-oxo-hexanoyl-ACP <-> NADP + 5-methyl-3-hydroxy-hexanoyl-ACP in the cytosol. 5-methyl-3-oxo-hexanoyl-ACP:NADP+ oxidoreductase (EC 1.1.1.100), encoded by NC_012781_1_2787.
- H+ + NADPH + 7-methyl-3-oxo-octanoyl-ACP <-> NADP + 7-methyl-3-hydroxy-octanoyl-ACP in the cytosol. 7-methyl-3-oxo-octanoyl-ACP:NADP+ oxidoreductase (EC 1.1.1.100), encoded by NC_012781_1_2787.
- H+ + NADPH + 9-methyl-3-oxo-decanoyl-ACP <-> NADP + 9-methyl-3-hydroxy-decanoyl-ACP in the cytosol. 9-methyl-3-oxo-decanoyl-ACP:NADP+ oxidoreductase (EC 1.1.1.100), encoded by NC_012781_1_2787.
- H+ + NADPH + 11-methyl-3-oxo-dodecanoyl-ACP <-> NADP + 11-methyl-3-hydroxy-dodecanoyl-ACP in the cytosol. 11-methyl-3-oxo-dodecanoyl-ACP:NADP+ oxidoreductase (EC 1.1.1.100), encoded by NC_012781_1_2787.
- H+ + NADPH + 13-methyl-3-oxo-tetra-decanoyl-ACP <-> NADP + 13-methyl-3-hydroxy-tetra-decanoyl-ACP in the cytosol. 13-methyl-3-oxo-tetra-decanoyl-ACP:NADP+ oxidoreductase (EC 1.1.1.100), encoded by NC_012781_1_2787.
- H+ + NADPH + 15-methyl-3-oxo-hexa-decanoyl-ACP <-> NADP + 15-methyl-3-hydroxy-hexa-decanoyl-ACP in the cytosol. 15-methyl-3-oxo-hexa-decanoyl-ACP:NADP+ oxidoreductase (EC 1.1.1.100), encoded by NC_012781_1_2787.
- H+ + NADPH + 4-methyl-3-oxo-pentanoyl-ACP <-> NADP + 4-methyl-3-hydroxy-pentanoyl-ACP in the cytosol. 4-methyl-3-oxo-pentanoyl-ACP:NADP+ oxidoreductase (EC 1.1.1.100), encoded by NC_012781_1_2787.
- H+ + NADPH + 6-methyl-3-oxo-heptanoyl-ACP <-> NADP + 6-methyl-3-hydroxy-heptanoyl-ACP in the cytosol. 6-methyl-3-oxo-heptanoyl-ACP:NADP+ oxidoreductase (EC 1.1.1.100), encoded by NC_012781_1_2787.
- H+ + NADPH + 8-methyl-3-oxo-nonanoyl-ACP <-> NADP + 8-methyl-3-hydroxy-nonanoyl-ACP in the cytosol. 8-methyl-3-oxo-nonanoyl-ACP:NADP+ oxidoreductase (EC 1.1.1.100), encoded by NC_012781_1_2787.
- H+ + NADPH + 10-methyl-3-oxo-undecanoyl-ACP <-> NADP + 10-methyl-3-hydroxy-undecanoyl-ACP in the cytosol. 10-methyl-3-oxo-undecanoyl-ACP:NADP+ oxidoreductase (EC 1.1.1.100), encoded by NC_012781_1_2787.
- H+ + NADPH + 12-methyl-3-oxo-tridecanoyl-ACP <-> NADP + 12-methyl-3-hydroxy-tridecanoyl-ACP in the cytosol. 12-methyl-3-oxo-tridecanoyl-ACP:NADP+ oxidoreductase (EC 1.1.1.100), encoded by NC_012781_1_2787.
- H+ + NADPH + 14-methyl-3-oxo-pentadecanoyl-ACP <-> NADP + 14-methyl-3-hydroxy-pentadecanoyl-ACP in the cytosol. 14-methyl-3-oxo-pentadecanoyl-ACP:NADP+ oxidoreductase (EC 1.1.1.100), encoded by NC_012781_1_2787.
- H+ + NADPH + 3-Oxooctodecanoyl-ACP <-> NADP + 3-Hydroxyoctodecanoyl-ACP in the cytosol. 3-Hydroxyoctodecanoyl-ACP:NADP+ oxidoreductase (EC 1.1.1.100), encoded by NC_012781_1_2787.
- H+ + NADH + trans-2,3-Dehydroacyl-[acyl-carrier protein] -> NAD + Acyl-[acyl-carrier protein] in the cytosol. acyl-[acyl-carrier-protein]:NAD+ oxidoreductase (EC 1.3.1.9), encoded by NC_012781_1_2789.
- H+ + NADPH + trans-2,3-Dehydroacyl-[acyl-carrier protein] -> NADP + Acyl-[acyl-carrier protein] in the cytosol. Acyl-[acyl-carrier protein]:NADP+ oxidoreductase (A-specific) (EC 1.3.1.10, 1.3.1.104, 1.3.1.39), encoded by NC_012781_1_2789.
- R-3-hydroxypalmitoyl-acyl-carrierprotein- <-> H2O + 2-Hexadecenoyl-[acyl-carrier protein] in the cytosol. (3R)-3-Hydroxypalmitoyl-[acyl-carrier protein] hydro-lyase (EC 4.2.1.59), no gene assigned.
- H+ + NADH + (2E)-Octadecenoyl-[acp] -> NAD + Stearoyl-[acyl-carrier protein] in the cytosol. rxn07579 (EC 1.3.1.9), encoded by NC_012781_1_2789.
- H+ + Malonyl-acyl-carrierprotein- + cis-dec-3-enoyl-[acyl-carrier protein] -> CO2 + ACP + 3-oxo-cis-dodec-5-enoyl-[acyl-carrier protein] in the cytosol. 3-oxoacyl-[acyl-carrier-protein] synthase (n-C12:1) (EC 2.3.1.179, 2.3.1.41), encoded by NC_012781_1_2786.
- H+ + NADPH + 3-oxo-cis-dodec-5-enoyl-[acyl-carrier protein] <-> NADP + (R)-3-hydroxy-cis-dodec-5-enoyl-[acyl-carrier protein] in the cytosol. 3-oxoacyl-[acyl-carrier-protein] reductase (n-C12:1) (EC 1.1.1.100), encoded by NC_012781_1_2787.
- (R)-3-hydroxy-cis-dodec-5-enoyl-[acyl-carrier protein] -> H2O + trans-3-cis-5-dodecenoyl-[acyl-carrier protein] in the cytosol. 3-hydroxyacyl-[acyl-carrier-protein] dehydratase (n-C12:1) (EC 4.2.1.59), no gene assigned.
- H+ + NADH + trans-3-cis-5-dodecenoyl-[acyl-carrier protein] <-> NAD + cis-dodec-5-enoyl-[acyl-carrier protein] in the cytosol. enoyl-[acyl-carrier-protein] reductase (NADH) (n-C12:1) (EC 1.3.1.9), encoded by NC_012781_1_2789.
- H+ + Malonyl-acyl-carrierprotein- + cis-dodec-5-enoyl-[acyl-carrier protein] -> CO2 + ACP + 3-oxo-cis-myristol-7-eoyl-[acyl-carrier protein] in the cytosol. 3-oxoacyl-[acyl-carrier-protein] synthase (n-C14:1) (EC 2.3.1.179, 2.3.1.41), encoded by NC_012781_1_2786.
- H+ + NADPH + 3-oxo-cis-myristol-7-eoyl-[acyl-carrier protein] <-> NADP + (R)-3-hydroxy-cis-myristol-7-eoyl-[acyl-carrier protein] in the cytosol. 3-oxoacyl-[acyl-carrier-protein] reductase (n-C14:1) (EC 1.1.1.100), encoded by NC_012781_1_2787.
- (R)-3-hydroxy-cis-myristol-7-eoyl-[acyl-carrier protein] -> H2O + trans-3-cis-7-myristoleoyl-[acyl-carrier protein] in the cytosol. 3-hydroxyacyl-[acyl-carrier-protein] dehydratase (n-C14:1) (EC 4.2.1.59), no gene assigned.
- H+ + NADH + trans-3-cis-7-myristoleoyl-[acyl-carrier protein] <-> NAD + Tetradecenoyl-ACP in the cytosol. enoyl-[acyl-carrier-protein] reductase (NADH) (n-C14:1) (EC 1.3.1.9), encoded by NC_012781_1_2789.
- H+ + Malonyl-acyl-carrierprotein- + Tetradecenoyl-ACP -> CO2 + ACP + 3-oxo-cis-palm-9-eoyl-[acyl-carrier protein] in the cytosol. 3-oxoacyl-[acyl-carrier-protein] synthase (n-C16:1) (EC 2.3.1.179, 2.3.1.41), encoded by NC_012781_1_2786.
- H+ + NADPH + 3-oxo-cis-palm-9-eoyl-[acyl-carrier protein] <-> NADP + (R)-3-hydroxy-cis-palm-9-eoyl-[acyl-carrier protein] in the cytosol. 3-oxoacyl-[acyl-carrier-protein] reductase (n-C16:1) (EC 1.1.1.100), encoded by NC_012781_1_2787.
- (R)-3-hydroxy-cis-palm-9-eoyl-[acyl-carrier protein] -> H2O + trans-3-cis-9-palmitoleoyl-[acyl-carrier protein] in the cytosol. 3-hydroxyacyl-[acyl-carrier-protein] dehydratase (n-C16:1) (EC 4.2.1.59), no gene assigned.
- H+ + NADH + trans-3-cis-9-palmitoleoyl-[acyl-carrier protein] <-> NAD + Hexadecenoyl-ACP in the cytosol. enoyl-[acyl-carrier-protein] reductase (NADH) (n-C16:1) (EC 1.3.1.9), encoded by NC_012781_1_2789.
- H+ + Malonyl-acyl-carrierprotein- + Hexadecenoyl-ACP -> CO2 + ACP + 3-oxo-cis-vacc-11-enoyl-[acyl-carrier protein] in the cytosol. 3-oxoacyl-[acyl-carrier-protein] synthase (n-C18:1) (EC 2.3.1.179, 2.3.1.41), encoded by NC_012781_1_2786.
- H+ + NADPH + 3-oxo-cis-vacc-11-enoyl-[acyl-carrier protein] <-> NADP + (R)-3-hydroxy-cis-vacc-11-enoyl-[acyl-carrier protein] in the cytosol. 3-oxoacyl-[acyl-carrier-protein] reductase (n-C18:1) (EC 1.1.1.100), encoded by NC_012781_1_2787.
- (R)-3-hydroxy-cis-vacc-11-enoyl-[acyl-carrier protein] -> H2O + trans-3-cis-11-vacceoyl-[acyl-carrier protein] in the cytosol. 3-hydroxyacyl-[acyl-carrier-protein] dehydratase (n-C18:1) (EC 4.2.1.59), no gene assigned.
- H+ + NADH + trans-3-cis-11-vacceoyl-[acyl-carrier protein] <-> NAD + Octadecenoyl-ACP in the cytosol. enoyl-[acyl-carrier-protein] reductase (NADH) (n-C18:1) (EC 1.3.1.9), encoded by NC_012781_1_2789.
- H+ + NADPH + trans-3-cis-11-vacceoyl-[acyl-carrier protein] <-> NADP + Octadecenoyl-ACP in the cytosol. enoyl-[acyl-carrier-protein] reductase (NADPH) (n-C18:1) (EC 1.3.1.10, 1.3.1.104, 1.3.1.39), encoded by NC_012781_1_2789.
- H+ + NADPH + trans-3-cis-9-palmitoleoyl-[acyl-carrier protein] <-> NADP + Hexadecenoyl-ACP in the cytosol. enoyl-[acyl-carrier-protein] reductase (NADPH) (n-C16:1) (EC 1.3.1.10, 1.3.1.104, 1.3.1.39), encoded by NC_012781_1_2789.
- H+ + NADPH + trans-3-cis-7-myristoleoyl-[acyl-carrier protein] <-> NADP + Tetradecenoyl-ACP in the cytosol. enoyl-[acyl-carrier-protein] reductase (NADPH) (n-C14:1) (EC 1.3.1.10, 1.3.1.104, 1.3.1.39), encoded by NC_012781_1_2789.
- H+ + NADPH + trans-3-cis-5-dodecenoyl-[acyl-carrier protein] <-> NADP + cis-dodec-5-enoyl-[acyl-carrier protein] in the cytosol. enoyl-[acyl-carrier-protein] reductase (NADPH) (n-C12:1) (EC 1.3.1.10, 1.3.1.104, 1.3.1.39), encoded by NC_012781_1_2789.
- 12 H+ + 8 NADPH + 4 Malonyl-acyl-carrierprotein- + Iso-C6:0 ACP -> 4 H2O + 4 CO2 + 8 NADP + 4 ACP + Iso-C14:0 ACP in the cytosol. b-ketoacyl synthetase (Iso-C14:0) (EC 2.3.1.179, 2.3.1.41), encoded by NC_012781_1_2786.
- 12 H+ + 8 NADPH + 4 Malonyl-acyl-carrierprotein- + Iso-C7:0 ACP -> 4 H2O + 4 CO2 + 8 NADP + 4 ACP + iso-C15:0 ACP in the cytosol. b-ketoacyl synthetase (Iso-C15:0) (EC 2.3.1.179, 2.3.1.41), encoded by NC_012781_1_2786.
- 15 H+ + 10 NADPH + 5 Malonyl-acyl-carrierprotein- + Fatty Acid (n-C5:0 ACP) -> 5 H2O + 5 CO2 + 10 NADP + 5 ACP + pentadecanoyl-ACP (n-C15:0ACP) in the cytosol. b-ketoacyl synthetase (C15:0) (EC 2.3.1.179, 2.3.1.41), encoded by NC_012781_1_2786.
- 15 H+ + 10 NADPH + 5 Malonyl-acyl-carrierprotein- + Iso-C6:0 ACP -> 5 H2O + 5 CO2 + 10 NADP + 5 ACP + Iso-C16:0 ACP in the cytosol. b-ketoacyl synthetase (Iso-C16:0) (EC 2.3.1.179, 2.3.1.41), encoded by NC_012781_1_2786.
- 18 H+ + 12 NADPH + 6 Malonyl-acyl-carrierprotein- + Fatty Acid (n-C5:0 ACP) -> 6 H2O + 6 CO2 + 12 NADP + 6 ACP + heptadecanoyl-ACP (n-C17:0ACP) in the cytosol. b-ketoacyl synthetase (C17:0) (EC 2.3.1.179, 2.3.1.41), encoded by NC_012781_1_2786.

Genes: NC_012781_1_2789, NC_012781_1_2787, NC_012781_1_2783, NC_012781_1_2786

Subsystem: fatty acid elongation -- saturated